One subsystem of Coproplasma_avistercoris_corn_gapFilled_adapted (ParkinsonLab/Chicken_microbiome), a genome-scale metabolic model of an organism or community that the file does not name: 7 reactions and 1 gene.

1. Isocitrate:NADP+ oxidoreductase (decarboxylating), EC 1.1.1.42
   NADP + Isocitrate -> CO2 + NADPH + 2-Oxoglutarate  (cytosol)
   Genes: k141_612_10367_11494

2. Isocitrate:NADP+ oxidoreductase (decarboxylating), EC 1.1.1.42
   NADP + Isocitrate <-> H+ + NADPH + Oxalosuccinate  (cytosol)
   Genes: k141_612_10367_11494

3. oxalosuccinate carboxy-lyase (2-oxoglutarate-forming), EC 1.1.1.42
   H+ + Oxalosuccinate -> CO2 + 2-Oxoglutarate  (cytosol)
   Genes: k141_612_10367_11494

4. Isocitrate:NADP+ oxidoreductase, EC 1.1.1.42
   NADP + D-threo-Isocitric acid <-> H+ + NADPH + Oxalosuccinate  (cytosol)
   Genes: k141_612_10367_11494

5. Isocitrate:NADP+ oxidoreductase, EC 1.1.1.42
   NADP + D-erythro-Isocitric acid <-> H+ + NADPH + Oxalosuccinate  (cytosol)
   Genes: k141_612_10367_11494

6. Isocitrate:NADP+ oxidoreductase (decarboxylating), EC 1.1.1.42
   NADP + D-threo-Isocitric acid -> CO2 + NADPH + 2-Oxoglutarate  (cytosol)
   Genes: k141_612_10367_11494

7. Isocitrate:NADP+ oxidoreductase (decarboxylating), EC 1.1.1.42
   NADP + D-erythro-Isocitric acid -> CO2 + NADPH + 2-Oxoglutarate  (cytosol)
   Genes: k141_612_10367_11494

Subsystem: reductive TCA cycle I